A KEGG organism pathway
Organism: Chryseobacterium indologenes (Prokaryotes > Bacteria > Bacteroidota > Chryseobacterium)
Genes are placed on KEGG's reference pathway by orthology. The organism may not use every step.

Reaction sequence 1
1) Acetyl-[acyl-carrier protein] + Malonyl-[acyl-carrier protein] => Acetoacetyl-[acp]. Acetyl-[acyl-carrier protein] + Malonyl-[acyl-carrier protein] <=> Acetoacetyl-[acp] + CO2 + Acyl-carrier protein (R04355, EC 2.3.1.179, 2.3.1.41). Catalysed by 3-oxoacyl-[acyl-carrier-protein] synthase I: CEQ15_16695; 3-oxoacyl-[acyl-carrier-protein] synthase II: fabF (CEQ15_15675), CEQ15_16605, fabF (CEQ15_19195).
2) Acetoacetyl-[acp] => (3R)-3-Hydroxybutanoyl-[acyl-carrier protein]. (3R)-3-Hydroxybutanoyl-[acyl-carrier protein] + NADP+ <=> Acetoacetyl-[acp] + NADPH + H+ (R04533, EC 1.1.1.100). Catalysed by 3-oxoacyl-[acyl-carrier protein] reductase: CEQ15_04000, CEQ15_16700, fabG (CEQ15_18200).
3) (3R)-3-Hydroxybutanoyl-[acyl-carrier protein] => But-2-enoyl-[acyl-carrier protein]. (3R)-3-Hydroxybutanoyl-[acyl-carrier protein] <=> But-2-enoyl-[acyl-carrier protein] + H2O (R04428, EC 4.2.1.59). Catalysed by 3-hydroxyacyl-[acyl-carrier-protein] dehydratase: CEQ15_16630; UDP-3-O-[3-hydroxymyristoyl] N-acetylglucosamine deacetylase / 3-hydroxyacyl-[acyl-carrier-protein] dehydratase: CEQ15_13380.
4) But-2-enoyl-[acyl-carrier protein] => Butyryl-[acp]. Butyryl-[acp] + NAD+ <=> But-2-enoyl-[acyl-carrier protein] + NADH + H+ (R04429, EC 1.3.1.9). Catalysed by enoyl-[acyl-carrier protein] reductase I: CEQ15_04985; enoyl-[acyl-carrier protein] reductase II: CEQ15_00995. Alternatively: Butyryl-[acp] + NADP+ <=> But-2-enoyl-[acyl-carrier protein] + NADPH + H+ (R04430, EC 1.3.1.10). Catalysed by enoyl-[acyl-carrier protein] reductase I: CEQ15_04985.
5) Butyryl-[acp] + Malonyl-[acyl-carrier protein] => 3-Oxohexanoyl-[acp]. Butyryl-[acp] + Malonyl-[acyl-carrier protein] <=> 3-Oxohexanoyl-[acp] + CO2 + Acyl-carrier protein (R04952, EC 2.3.1.179, 2.3.1.41). Catalysed by 3-oxoacyl-[acyl-carrier-protein] synthase I: CEQ15_16695; 3-oxoacyl-[acyl-carrier-protein] synthase II: fabF, CEQ15_16605.
6) 3-Oxohexanoyl-[acp] => (3R)-3-Hydroxyhexanoyl-[acyl-carrier protein]. (3R)-3-Hydroxyhexanoyl-[acyl-carrier protein] + NADP+ <=> 3-Oxohexanoyl-[acp] + NADPH + H+ (R04953, EC 1.1.1.100). Catalysed by 3-oxoacyl-[acyl-carrier protein] reductase: CEQ15_04000, CEQ15_16700, fabG.
7) (3R)-3-Hydroxyhexanoyl-[acyl-carrier protein] => trans-Hex-2-enoyl-[acp]. (3R)-3-Hydroxyhexanoyl-[acyl-carrier protein] <=> trans-Hex-2-enoyl-[acp] + H2O (R04954, EC 4.2.1.59). Catalysed by 3-hydroxyacyl-[acyl-carrier-protein] dehydratase: CEQ15_16630; UDP-3-O-[3-hydroxymyristoyl] N-acetylglucosamine deacetylase / 3-hydroxyacyl-[acyl-carrier-protein] dehydratase: CEQ15_13380.
8) trans-Hex-2-enoyl-[acp] => Hexanoyl-[acp]. Hexanoyl-[acp] + NAD+ <=> trans-Hex-2-enoyl-[acp] + NADH + H+ (R04955, EC 1.3.1.9). Catalysed by enoyl-[acyl-carrier protein] reductase I: CEQ15_04985; enoyl-[acyl-carrier protein] reductase II: CEQ15_00995. Alternatively: Hexanoyl-[acp] + NADP+ <=> trans-Hex-2-enoyl-[acp] + NADPH + H+ (R04956, EC 1.3.1.10). Catalysed by enoyl-[acyl-carrier protein] reductase I: CEQ15_04985.
9) Hexanoyl-[acp] + Malonyl-[acyl-carrier protein] => 3-Oxooctanoyl-[acp]. Hexanoyl-[acp] + Malonyl-[acyl-carrier protein] <=> 3-Oxooctanoyl-[acp] + CO2 + Acyl-carrier protein (R04957, EC 2.3.1.179, 2.3.1.41). Catalysed by 3-oxoacyl-[acyl-carrier-protein] synthase I: CEQ15_16695; 3-oxoacyl-[acyl-carrier-protein] synthase II: fabF, CEQ15_16605.
10) 3-Oxooctanoyl-[acp] => (3R)-3-Hydroxyoctanoyl-[acyl-carrier protein]. (3R)-3-Hydroxyoctanoyl-[acyl-carrier protein] + NADP+ <=> 3-Oxooctanoyl-[acp] + NADPH + H+ (R04536, EC 1.1.1.100). Catalysed by 3-oxoacyl-[acyl-carrier protein] reductase: CEQ15_04000, CEQ15_16700, fabG.
11) (3R)-3-Hydroxyoctanoyl-[acyl-carrier protein] => trans-Oct-2-enoyl-[acp]. (3R)-3-Hydroxyoctanoyl-[acyl-carrier protein] <=> trans-Oct-2-enoyl-[acp] + H2O (R04537, EC 4.2.1.59). Catalysed by 3-hydroxyacyl-[acyl-carrier-protein] dehydratase: CEQ15_16630; UDP-3-O-[3-hydroxymyristoyl] N-acetylglucosamine deacetylase / 3-hydroxyacyl-[acyl-carrier-protein] dehydratase: CEQ15_13380.
12) trans-Oct-2-enoyl-[acp] => Octanoyl-[acp]. Octanoyl-[acp] + NAD+ <=> trans-Oct-2-enoyl-[acp] + NADH + H+ (R04958, EC 1.3.1.9). Catalysed by enoyl-[acyl-carrier protein] reductase I: CEQ15_04985; enoyl-[acyl-carrier protein] reductase II: CEQ15_00995. Alternatively: Octanoyl-[acp] + NADP+ <=> trans-Oct-2-enoyl-[acp] + NADPH + H+ (R04959, EC 1.3.1.10). Catalysed by enoyl-[acyl-carrier protein] reductase I: CEQ15_04985.
13) Octanoyl-[acp] + Malonyl-[acyl-carrier protein] => 3-Oxodecanoyl-[acp]. Octanoyl-[acp] + Malonyl-[acyl-carrier protein] <=> 3-Oxodecanoyl-[acp] + CO2 + Acyl-carrier protein (R04960, EC 2.3.1.179, 2.3.1.41). Catalysed by 3-oxoacyl-[acyl-carrier-protein] synthase I: CEQ15_16695; 3-oxoacyl-[acyl-carrier-protein] synthase II: fabF, CEQ15_16605.
14) 3-Oxodecanoyl-[acp] => (3R)-3-Hydroxydecanoyl-[acyl-carrier protein]. (3R)-3-Hydroxydecanoyl-[acyl-carrier protein] + NADP+ <=> 3-Oxodecanoyl-[acp] + NADPH (R04534, EC 1.1.1.100). Catalysed by 3-oxoacyl-[acyl-carrier protein] reductase: CEQ15_04000, CEQ15_16700, fabG.
15) (3R)-3-Hydroxydecanoyl-[acyl-carrier protein] => trans-Dec-2-enoyl-[acp]. (3R)-3-Hydroxydecanoyl-[acyl-carrier protein] <=> trans-Dec-2-enoyl-[acp] + H2O (R04535, EC 4.2.1.59). Catalysed by 3-hydroxyacyl-[acyl-carrier-protein] dehydratase: CEQ15_16630; UDP-3-O-[3-hydroxymyristoyl] N-acetylglucosamine deacetylase / 3-hydroxyacyl-[acyl-carrier-protein] dehydratase: CEQ15_13380.
16) trans-Dec-2-enoyl-[acp] => Decanoyl-[acp]. Decanoyl-[acp] + NAD+ <=> trans-Dec-2-enoyl-[acp] + NADH + H+ (R04961, EC 1.3.1.9). Catalysed by enoyl-[acyl-carrier protein] reductase I: CEQ15_04985; enoyl-[acyl-carrier protein] reductase II: CEQ15_00995. Alternatively: Decanoyl-[acp] + NADP+ <=> trans-Dec-2-enoyl-[acp] + NADPH + H+ (R04962, EC 1.3.1.10). Catalysed by enoyl-[acyl-carrier protein] reductase I: CEQ15_04985.
17) Decanoyl-[acp] + Malonyl-[acyl-carrier protein] => 3-Oxododecanoyl-[acp]. Decanoyl-[acp] + Malonyl-[acyl-carrier protein] <=> 3-Oxododecanoyl-[acp] + CO2 + Acyl-carrier protein (R04963, EC 2.3.1.179, 2.3.1.41). Catalysed by 3-oxoacyl-[acyl-carrier-protein] synthase I: CEQ15_16695; 3-oxoacyl-[acyl-carrier-protein] synthase II: fabF, CEQ15_16605.
18) 3-Oxododecanoyl-[acp] => (3R)-3-Hydroxydodecanoyl-[acyl-carrier protein]. (3R)-3-Hydroxydodecanoyl-[acyl-carrier protein] + NADP+ <=> 3-Oxododecanoyl-[acp] + NADPH + H+ (R04964, EC 1.1.1.100). Catalysed by 3-oxoacyl-[acyl-carrier protein] reductase: CEQ15_04000, CEQ15_16700, fabG.
19) (3R)-3-Hydroxydodecanoyl-[acyl-carrier protein] => trans-Dodec-2-enoyl-[acp]. (3R)-3-Hydroxydodecanoyl-[acyl-carrier protein] <=> trans-Dodec-2-enoyl-[acp] + H2O (R04965, EC 4.2.1.59). Catalysed by 3-hydroxyacyl-[acyl-carrier-protein] dehydratase: CEQ15_16630; UDP-3-O-[3-hydroxymyristoyl] N-acetylglucosamine deacetylase / 3-hydroxyacyl-[acyl-carrier-protein] dehydratase: CEQ15_13380.
20) trans-Dodec-2-enoyl-[acp] => Dodecanoyl-[acyl-carrier protein]. Dodecanoyl-[acyl-carrier protein] + NAD+ <=> trans-Dodec-2-enoyl-[acp] + NADH + H+ (R04724, EC 1.3.1.9). Catalysed by enoyl-[acyl-carrier protein] reductase I: CEQ15_04985; enoyl-[acyl-carrier protein] reductase II: CEQ15_00995. Alternatively: Dodecanoyl-[acyl-carrier protein] + NADP+ <=> trans-Dodec-2-enoyl-[acp] + NADPH + H+ (R04725, EC 1.3.1.10). Catalysed by enoyl-[acyl-carrier protein] reductase I: CEQ15_04985.
21) Dodecanoyl-[acyl-carrier protein] + Malonyl-[acyl-carrier protein] => 3-Oxotetradecanoyl-[acp]. Dodecanoyl-[acyl-carrier protein] + Malonyl-[acyl-carrier protein] <=> 3-Oxotetradecanoyl-[acp] + CO2 + Acyl-carrier protein (R04726, EC 2.3.1.179, 2.3.1.41). Catalysed by 3-oxoacyl-[acyl-carrier-protein] synthase I: CEQ15_16695; 3-oxoacyl-[acyl-carrier-protein] synthase II: fabF, CEQ15_16605.
22) 3-Oxotetradecanoyl-[acp] => (3R)-3-Hydroxytetradecanoyl-[acyl-carrier protein]. (3R)-3-Hydroxytetradecanoyl-[acyl-carrier protein] + NADP+ <=> 3-Oxotetradecanoyl-[acp] + NADPH + H+ (R04566, EC 1.1.1.100). Catalysed by 3-oxoacyl-[acyl-carrier protein] reductase: CEQ15_04000, CEQ15_16700, fabG.
23) (3R)-3-Hydroxytetradecanoyl-[acyl-carrier protein] => trans-Tetradec-2-enoyl-[acp]. (3R)-3-Hydroxytetradecanoyl-[acyl-carrier protein] <=> trans-Tetradec-2-enoyl-[acp] + H2O (R04568, EC 4.2.1.59). Catalysed by 3-hydroxyacyl-[acyl-carrier-protein] dehydratase: CEQ15_16630; UDP-3-O-[3-hydroxymyristoyl] N-acetylglucosamine deacetylase / 3-hydroxyacyl-[acyl-carrier-protein] dehydratase: CEQ15_13380.
24) trans-Tetradec-2-enoyl-[acp] => Tetradecanoyl-[acp]. Tetradecanoyl-[acp] + NAD+ <=> trans-Tetradec-2-enoyl-[acp] + NADH + H+ (R04966, EC 1.3.1.9). Catalysed by enoyl-[acyl-carrier protein] reductase I: CEQ15_04985; enoyl-[acyl-carrier protein] reductase II: CEQ15_00995. Alternatively: Tetradecanoyl-[acp] + NADP+ <=> trans-Tetradec-2-enoyl-[acp] + NADPH + H+ (R04967, EC 1.3.1.10). Catalysed by enoyl-[acyl-carrier protein] reductase I: CEQ15_04985.
25) Tetradecanoyl-[acp] + Malonyl-[acyl-carrier protein] => 3-Oxohexadecanoyl-[acp]. Tetradecanoyl-[acp] + Malonyl-[acyl-carrier protein] <=> 3-Oxohexadecanoyl-[acp] + CO2 + Acyl-carrier protein (R04968, EC 2.3.1.179, 2.3.1.41). Catalysed by 3-oxoacyl-[acyl-carrier-protein] synthase I: CEQ15_16695; 3-oxoacyl-[acyl-carrier-protein] synthase II: fabF, CEQ15_16605.
26) 3-Oxohexadecanoyl-[acp] => (3R)-3-Hydroxypalmitoyl-[acyl-carrier protein]. (3R)-3-Hydroxypalmitoyl-[acyl-carrier protein] + NADP+ <=> 3-Oxohexadecanoyl-[acp] + NADPH + H+ (R04543, EC 1.1.1.100). Catalysed by 3-oxoacyl-[acyl-carrier protein] reductase: CEQ15_04000, CEQ15_16700, fabG.
27) (3R)-3-Hydroxypalmitoyl-[acyl-carrier protein] => trans-Hexadec-2-enoyl-[acp]. (3R)-3-Hydroxypalmitoyl-[acyl-carrier protein] <=> trans-Hexadec-2-enoyl-[acp] + H2O (R04544, EC 4.2.1.59). Catalysed by 3-hydroxyacyl-[acyl-carrier-protein] dehydratase: CEQ15_16630; UDP-3-O-[3-hydroxymyristoyl] N-acetylglucosamine deacetylase / 3-hydroxyacyl-[acyl-carrier-protein] dehydratase: CEQ15_13380.
28) trans-Hexadec-2-enoyl-[acp] => Hexadecanoyl-[acp]. Hexadecanoyl-[acp] + NAD+ <=> trans-Hexadec-2-enoyl-[acp] + NADH + H+ (R04969, EC 1.3.1.9). Catalysed by enoyl-[acyl-carrier protein] reductase I: CEQ15_04985; enoyl-[acyl-carrier protein] reductase II: CEQ15_00995. Alternatively: Hexadecanoyl-[acp] + NADP+ <=> trans-Hexadec-2-enoyl-[acp] + NADPH + H+ (R04970, EC 1.3.1.10). Catalysed by enoyl-[acyl-carrier protein] reductase I: CEQ15_04985.

Reaction sequence 2 (genes listed for only part of it)
1) Acetyl-CoA => Malonyl-CoA. ATP + Acetyl-CoA + HCO3- <=> ADP + Orthophosphate + Malonyl-CoA (R00742, EC 6.4.1.2). Catalysed by acetyl-CoA carboxylase, biotin carboxylase subunit: accC (CEQ15_16065); acetyl-CoA carboxylase carboxyl transferase subunit alpha: CEQ15_16110; acetyl-CoA carboxylase carboxyl transferase subunit beta: accD (CEQ15_18450); acetyl-CoA carboxylase biotin carboxyl carrier protein: CEQ15_16060.
2) Malonyl-CoA => Malonyl-[acyl-carrier protein]. Malonyl-CoA + Acyl-carrier protein <=> CoA + Malonyl-[acyl-carrier protein] (R01626, EC 2.3.1.39). Catalysed by [acyl-carrier-protein] S-malonyltransferase: fabD (CEQ15_19960).
3) From the substrate of step 1: Acetyl-CoA => Acetyl-[acyl-carrier protein]. Reaction R01624. No gene is listed for this step.
4) Acetyl-[acyl-carrier protein] + Malonyl-[acyl-carrier protein] => Acetoacetyl-[acp]. Reaction R04355 (CEQ15_16695, fabF, CEQ15_16605), as in step 1 of reaction sequence 1.
- Alternative to steps 3-4: Acetyl-CoA + Malonyl-[acyl-carrier protein] => Acetoacetyl-[acp]. Acetyl-CoA + Malonyl-[acyl-carrier protein] <=> Acetoacetyl-[acp] + CoA + CO2 (R10707, EC 2.3.1.180). Catalysed by 3-oxoacyl-[acyl-carrier-protein] synthase III: CEQ15_02315, CEQ15_05705, CEQ15_11940, CEQ15_16550, CEQ15_19755.

Further reactions
- (S)-3-Hydroxyhexadecanoyl-CoA <=> 3-Oxopalmitoyl-CoA. (S)-3-Hydroxyhexadecanoyl-CoA + NAD+ <=> 3-Oxopalmitoyl-CoA + NADH + H+ (R04737, EC 1.1.1.35). Catalysed by 3-hydroxyacyl-CoA dehydrogenase: CEQ15_05470.
- 3-Oxopalmitoyl-CoA <=> Tetradecanoyl-CoA + Acetyl-CoA. Tetradecanoyl-CoA + Acetyl-CoA <=> CoA + 3-Oxopalmitoyl-CoA (R03991, EC 2.3.1.16). Catalysed by acetyl-CoA acyltransferase: CEQ15_05460.
- (S)-3-Hydroxytetradecanoyl-CoA <=> 3-Oxotetradecanoyl-CoA. (S)-3-Hydroxytetradecanoyl-CoA + NAD+ <=> 3-Oxotetradecanoyl-CoA + NADH (R04739, EC 1.1.1.35). Catalysed by 3-hydroxyacyl-CoA dehydrogenase: CEQ15_05470.
- 3-Oxotetradecanoyl-CoA <=> Lauroyl-CoA + Acetyl-CoA. Lauroyl-CoA + Acetyl-CoA <=> CoA + 3-Oxotetradecanoyl-CoA (R03858, EC 2.3.1.16). Catalysed by acetyl-CoA acyltransferase: CEQ15_05460.
- (S)-3-Hydroxydodecanoyl-CoA <=> 3-Oxododecanoyl-CoA. (S)-3-Hydroxydodecanoyl-CoA + NAD+ <=> 3-Oxododecanoyl-CoA + NADH + H+ (R04741, EC 1.1.1.35). Catalysed by 3-hydroxyacyl-CoA dehydrogenase: CEQ15_05470.
- 3-Oxododecanoyl-CoA <=> Decanoyl-CoA + Acetyl-CoA. Decanoyl-CoA + Acetyl-CoA <=> CoA + 3-Oxododecanoyl-CoA (R04742, EC 2.3.1.16). Catalysed by acetyl-CoA acyltransferase: CEQ15_05460.
- (S)-Hydroxydecanoyl-CoA <=> 3-Oxodecanoyl-CoA. (S)-Hydroxydecanoyl-CoA + NAD+ <=> 3-Oxodecanoyl-CoA + NADH + H+ (R04743, EC 1.1.1.35). Catalysed by 3-hydroxyacyl-CoA dehydrogenase: CEQ15_05470.
- 3-Oxodecanoyl-CoA <=> Octanoyl-CoA + Acetyl-CoA. Octanoyl-CoA + Acetyl-CoA <=> CoA + 3-Oxodecanoyl-CoA (R03778, EC 2.3.1.16). Catalysed by acetyl-CoA acyltransferase: CEQ15_05460.
- (S)-3-Hydroxyoctanoyl-CoA <=> 3-Oxooctanoyl-CoA. (S)-3-Hydroxyoctanoyl-CoA + NAD+ <=> 3-Oxooctanoyl-CoA + NADH + H+ (R04745, EC 1.1.1.35). Catalysed by 3-hydroxyacyl-CoA dehydrogenase: CEQ15_05470.
- 3-Oxooctanoyl-CoA <=> Hexanoyl-CoA + Acetyl-CoA. Hexanoyl-CoA + Acetyl-CoA <=> CoA + 3-Oxooctanoyl-CoA (R04747, EC 2.3.1.16). Catalysed by acetyl-CoA acyltransferase: CEQ15_05460.
- (S)-Hydroxyhexanoyl-CoA <=> 3-Oxohexanoyl-CoA. (S)-Hydroxyhexanoyl-CoA + NAD+ <=> 3-Oxohexanoyl-CoA + NADH + H+ (R04748, EC 1.1.1.35). Catalysed by 3-hydroxyacyl-CoA dehydrogenase: CEQ15_05470.
- 3-Oxohexanoyl-CoA <=> Butanoyl-CoA + Acetyl-CoA. Acetyl-CoA + Butanoyl-CoA <=> CoA + 3-Oxohexanoyl-CoA (R01177, EC 2.3.1.16, 2.3.1.9). Catalysed by acetyl-CoA C-acetyltransferase: CEQ15_05265, CEQ15_07555, CEQ15_19200; acetyl-CoA acyltransferase: CEQ15_05460.
- (S)-3-Hydroxybutanoyl-CoA <=> Acetoacetyl-CoA. (S)-3-Hydroxybutanoyl-CoA + NAD+ <=> Acetoacetyl-CoA + NADH + H+ (R01975, EC 1.1.1.35). Catalysed by 3-hydroxyacyl-CoA dehydrogenase: CEQ15_05470.
- Acetoacetyl-CoA <=> Acetyl-CoA. 2 Acetyl-CoA <=> CoA + Acetoacetyl-CoA (R00238, EC 2.3.1.16, 2.3.1.9). Catalysed by acetyl-CoA C-acetyltransferase: CEQ15_05265, CEQ15_07555, CEQ15_19200; acetyl-CoA acyltransferase: CEQ15_05460.
- Hexadecanoic acid => Palmitoyl-CoA. ATP + Hexadecanoic acid + CoA <=> AMP + Palmitoyl-CoA + Diphosphate (R01280, EC 6.2.1.3). Catalysed by long-chain-fatty-acid---CoA ligase: CEQ15_01715, CEQ15_12230.
- Hexadecanoyl-[acp] => 3-Oxostearoyl-[acp]. Hexadecanoyl-[acp] + Malonyl-[acyl-carrier protein] <=> 3-Oxostearoyl-[acp] + Acyl-carrier protein + CO2 (R07762, EC 2.3.1.179, 2.3.1.41). Catalysed by 3-oxoacyl-[acyl-carrier-protein] synthase I: CEQ15_16695; 3-oxoacyl-[acyl-carrier-protein] synthase II: fabF, CEQ15_16605.
- 3-Oxostearoyl-[acp] => (3R)-3-Hydroxyoctadecanoyl-[acyl-carrier protein]. 3-Oxostearoyl-[acp] + NADPH + H+ <=> (3R)-3-Hydroxyoctadecanoyl-[acyl-carrier protein] + NADP+ (R07763, EC 1.1.1.100). Catalysed by 3-oxoacyl-[acyl-carrier protein] reductase: CEQ15_04000, CEQ15_16700, fabG.
- (3R)-3-Hydroxyoctadecanoyl-[acyl-carrier protein] => (2E)-Octadecenoyl-[acp]. (3R)-3-Hydroxyoctadecanoyl-[acyl-carrier protein] <=> (2E)-Octadecenoyl-[acp] + H2O (R07764, EC 2.3.1.-, 4.2.1.-). Catalysed by 3-hydroxyacyl-[acyl-carrier-protein] dehydratase: CEQ15_16630.
- (2E)-Octadecenoyl-[acp] => Octadecanoyl-[acyl-carrier protein]. (2E)-Octadecenoyl-[acp] + NADH + H+ <=> Octadecanoyl-[acyl-carrier protein] + NAD+ (R07765, EC 1.3.1.9). Catalysed by enoyl-[acyl-carrier protein] reductase I: CEQ15_04985; enoyl-[acyl-carrier protein] reductase II: CEQ15_00995.
- Links Octadecanoyl-[acyl-carrier protein] and Oleoyl-[acyl-carrier protein]. Octadecanoyl-[acyl-carrier protein] + 2 Reduced ferredoxin + Oxygen + 2 H+ <=> Oleoyl-[acyl-carrier protein] + 2 Oxidized ferredoxin + 2 H2O (R03370, EC 1.14.19.2). Catalysed by acyl-[acyl-carrier protein] desaturase: CEQ15_05045.

The pathway described above: Fatty acid metabolism - Chryseobacterium indologenes
KEGG pathway cio01212
Class: Pathway map

Modules complete in this genome
- beta-Oxidation, acyl-CoA synthesis (M00086)
- Fatty acid biosynthesis, initiation (M00082)
- Fatty acid biosynthesis, elongation (M00083)
